Heme synthesis in Selenomonas ruminantium AC2024
Subsystem of AGORA 1.03 Selenomonas ruminantium AC2024, a genome-scale metabolic model of Selenomonas ruminantium AC2024. It holds 7 reactions and 5 genes.

reaction | equation | compartment | EC | gene rule | PMID
FCLTc: Ferrochelatase, Cytosol | Fe2+ + Protoporphyrin => 2 H+ + Protoheme | cytosol | - | - | -
G1SAT: glutamate-1-semialdehyde aminotransferase | L-Glutamate 1-semialdehyde <=> 5-Amino-4-oxopentanoate | cytosol | 5.4.3.8 | g.242786.CDS.1183 | -
PPBNGS: Porphobilinogen Synthase | 2 5-Amino-4-oxopentanoate => 2 H2O + H+ + Porphobilinogen | cytosol | 4.2.1.24 | g.242786.CDS.1564 | -
HMBS: Hydroxymethylbilane Synthase | H2O + 4 Porphobilinogen => Hydroxymethylbilane + 4 Ammonium | cytosol | 2.5.1.61, 4.3.1.8 | g.242786.CDS.1700 | -
UPP3S: Uroporphyrinogen-Iii Synthase | Hydroxymethylbilane => H2O + Uroporphyrinogen III | cytosol | 4.2.1.75 | g.242786.CDS.1135 | -
UPPDC1: Uroporphyrinogen Decarboxylase (Uroporphyrinogen Iii) | 4 H+ + Uroporphyrinogen III => 4 CO2 + Coproporphyrinogen III | cytosol | 4.1.1.37 | - | -
CPPPGO: Coproporphyrinogen Oxidase (O2 Required) | Coproporphyrinogen III + 2 H+ + O2 => 2 CO2 + 2 H2O + Protoporphyrinogen IX | cytosol | 1.3.3.3 | g.242786.CDS.2323 | -